# Carbon metabolism - Streptococcus pneumoniae SPNA45 (serotype 3)
KEGG pathway snu01200
Organism: Streptococcus pneumoniae SPNA45 (serotype 3) (Prokaryotes > Bacteria > Bacilli > Streptococcus)
Projected from a reference pathway through KEGG orthologs, so not all of it need apply to this organism.
Class: Pathway map

Carbon metabolism is the most basic aspect of life. This map presents an overall view of central carbon metabolism, where the number of carbons is shown for each compound denoted by a circle, excluding a cofactor (CoA, CoM, THF, or THMPT) that is replaced by an asterisk. The map contains carbon utilization pathways of glycolysis (map00010), pentose phosphate pathway (map00030), and citrate cycle (map00020), and six known carbon fixation pathways (map00710 and map00720) as well as some pathways of methane metabolism (map00680). The six carbon fixation pathways are: (1) reductive pentose phosphate cycle (Calvin cycle) in plants and cyanobacteria that perform oxygenic photosynthesis, (2) reductive citrate cycle in photosynthetic green sulfur bacteria and some chemolithoautotrophs, (3) 3-hydroxypropionate bi-cycle in photosynthetic green nonsulfur bacteria, two variants of 4-hydroxybutyrate pathways in Crenarchaeota called (4) hydroxypropionate-hydroxybutyrate cycle and (5) dicarboxylate-hydroxybutyrate cycle, and (6) reductive acetyl-CoA pathway in methanogenic bacteria.

Glycolysis (Embden-Meyerhof pathway), glucose => pyruvate (module M00001, complete in this genome):
1) alpha-D-Glucose => alpha-D-Glucose 6-phosphate. ATP + alpha-D-Glucose <=> ADP + alpha-D-Glucose 6-phosphate (R01786, EC 2.7.1.2). Catalysed by glucokinase: glkA (SPNA45_01009).
2) alpha-D-Glucose 6-phosphate <=> D-Fructose 6-phosphate (R13199, EC 5.3.1.9). Catalysed by glucose-6-phosphate isomerase: pgi (SPNA45_00138).
3) D-Fructose 6-phosphate => D-Fructose 1,6-bisphosphate. ATP + D-Fructose 6-phosphate <=> ADP + D-Fructose 1,6-bisphosphate (R00756, EC 2.7.1.11). Catalysed by 6-phosphofructokinase 1: pfk (SPNA45_01199).
4) D-Fructose 1,6-bisphosphate <=> Glycerone phosphate + D-Glyceraldehyde 3-phosphate (R01068, EC 4.1.2.13). Catalysed by fructose-bisphosphate aldolase, class II: fba (SPNA45_01499).
5) Glycerone phosphate <=> D-Glyceraldehyde 3-phosphate. D-Glyceraldehyde 3-phosphate <=> Glycerone phosphate (R01015, EC 5.3.1.1). Catalysed by triosephosphate isomerase (TIM): tpi (SPNA45_00648).
6) D-Glyceraldehyde 3-phosphate <=> 3-Phospho-D-glyceroyl phosphate. D-Glyceraldehyde 3-phosphate + Orthophosphate + NAD+ <=> 3-Phospho-D-glyceroyl phosphate + NADH + H+ (R01061, EC 1.2.1.12). Catalysed by glyceraldehyde 3-phosphate dehydrogenase (phosphorylating): plr (SPNA45_00207).
7) 3-Phospho-D-glyceroyl phosphate <=> 3-Phospho-D-glycerate. ATP + 3-Phospho-D-glycerate <=> ADP + 3-Phospho-D-glyceroyl phosphate (R01512, EC 2.7.2.3). Catalysed by phosphoglycerate kinase: pgk (SPNA45_01579).
8) 3-Phospho-D-glycerate <=> 2-Phospho-D-glycerate. 2-Phospho-D-glycerate <=> 3-Phospho-D-glycerate (R01518, EC 5.4.2.11). Catalysed by 2,3-bisphosphoglycerate-dependent phosphoglycerate mutase: gpmA (SPNA45_00585).
9) 2-Phospho-D-glycerate <=> Phosphoenolpyruvate. 2-Phospho-D-glycerate <=> Phosphoenolpyruvate + H2O (R00658, EC 4.2.1.11). Catalysed by enolase 1/2/3: eno (SPNA45_01419).
10) Phosphoenolpyruvate => Pyruvate. ATP + Pyruvate <=> ADP + Phosphoenolpyruvate (R00200, EC 2.7.1.40). Catalysed by pyruvate kinase: pyk (SPNA45_01200).

Pentose phosphate pathway, oxidative phase, glucose-6P => ribulose-5P (module M00006, complete in this genome):
1) beta-D-Glucose 6-phosphate => D-Glucono-1,5-lactone 6-phosphate. beta-D-Glucose 6-phosphate + NADP+ <=> D-Glucono-1,5-lactone 6-phosphate + NADPH + H+ (R02736, EC 1.1.1.363, 1.1.1.49). Catalysed by glucose-6-phosphate 1-dehydrogenase: zwf (SPNA45_00946). Alternatively: beta-D-Glucose 6-phosphate + NAD+ <=> D-Glucono-1,5-lactone 6-phosphate + NADH + H+ (R10907, EC 1.1.1.363). Catalysed by glucose-6-phosphate 1-dehydrogenase: zwf.
2) D-Glucono-1,5-lactone 6-phosphate => 6-Phospho-D-gluconate. D-Glucono-1,5-lactone 6-phosphate + H2O <=> 6-Phospho-D-gluconate (R02035, EC 3.1.1.31). Catalysed by 6-phosphogluconolactonase: SPNA45_00715.
3) 6-Phospho-D-gluconate => D-Ribulose 5-phosphate. 6-Phospho-D-gluconate + NADP+ <=> D-Ribulose 5-phosphate + CO2 + NADPH + H+ (R01528, EC 1.1.1.44). Catalysed by 6-phosphogluconate dehydrogenase: cbpJ (SPNA45_01674), gnd (SPNA45_01675). Alternatively: 6-Phospho-D-gluconate + NAD+ <=> D-Ribulose 5-phosphate + CO2 + NADH + H+ (R10221, EC 1.1.1.343). Catalysed by 6-phosphogluconate dehydrogenase: cbpJ, gnd.

Cysteine biosynthesis, serine => cysteine (module M00021, complete in this genome):
1) L-Serine => O-Acetyl-L-serine. L-Serine + Acetyl-CoA <=> O-Acetyl-L-serine + CoA (R00586, EC 2.3.1.30). Catalysed by serine O-acetyltransferase: cysE (SPNA45_01510).
2) O-Acetyl-L-serine + Hydrogen sulfide => L-Cysteine. O-Acetyl-L-serine + Hydrogen sulfide <=> L-Cysteine + Acetate (R00897, EC 2.5.1.47). Catalysed by cysteine synthase: cysM (SPNA45_02063).

Phosphate acetyltransferase-acetate kinase pathway, acetyl-CoA => acetate (module M00579, complete in this genome):
1) Acetyl-CoA <=> Acetyl phosphate. Acetyl-CoA + Orthophosphate <=> CoA + Acetyl phosphate (R00230, EC 2.3.1.8). Catalysed by phosphate acetyltransferase: pta (SPNA45_01393).
2) Acetyl phosphate <=> Acetate. ATP + Acetate <=> ADP + Acetyl phosphate (R00315, EC 2.7.2.1). Catalysed by acetate kinase: ackA (SPNA45_00178).

Pentose phosphate pathway (Pentose phosphate cycle) (module M00004, partly present):
1) beta-D-Glucose 6-phosphate => D-Glucono-1,5-lactone 6-phosphate. Reaction R02736 (zwf), as in step 1 of module M00006. Alternatively: Reaction R10907 (zwf), as in step 1 of module M00006.
2) D-Glucono-1,5-lactone 6-phosphate => 6-Phospho-D-gluconate. Reaction R02035 (SPNA45_00715), as in step 2 of module M00006.
3) 6-Phospho-D-gluconate => D-Ribulose 5-phosphate. Reaction R01528 (cbpJ, gnd), as in step 3 of module M00006. Alternatively: Reaction R10221 (cbpJ, gnd), as in step 3 of module M00006.
4) D-Ribulose 5-phosphate <=> D-Xylulose 5-phosphate. Reaction R01529. No gene is listed for this step.
5) From the product of step 3: D-Ribulose 5-phosphate <=> D-Ribose 5-phosphate. D-Ribose 5-phosphate <=> D-Ribulose 5-phosphate (R01056, EC 5.3.1.6). Catalysed by ribose 5-phosphate isomerase A: rpiA (SPNA45_01142).
6) D-Ribose 5-phosphate + D-Xylulose 5-phosphate <=> Sedoheptulose 7-phosphate + D-Glyceraldehyde 3-phosphate. Sedoheptulose 7-phosphate + D-Glyceraldehyde 3-phosphate <=> D-Ribose 5-phosphate + D-Xylulose 5-phosphate (R01641, EC 2.2.1.1). Catalysed by transketolase: SPNA45_00080, SPNA45_00081, tkt (SPNA45_00191), SPNA45_00613.
7) Sedoheptulose 7-phosphate + D-Glyceraldehyde 3-phosphate <=> D-Erythrose 4-phosphate + D-Fructose 6-phosphate. Reaction R08575. No gene is listed for this step.
8) D-Erythrose 4-phosphate + D-Xylulose 5-phosphate <=> D-Fructose 6-phosphate + D-Glyceraldehyde 3-phosphate. D-Fructose 6-phosphate + D-Glyceraldehyde 3-phosphate <=> D-Erythrose 4-phosphate + D-Xylulose 5-phosphate (R01067, EC 2.2.1.1). Catalysed by transketolase: SPNA45_00080, SPNA45_00081, tkt, SPNA45_00613.
9) D-Fructose 6-phosphate <=> alpha-D-Glucose 6-phosphate. Reaction R13199 (pgi), as in step 2 of module M00001.
10) alpha-D-Glucose 6-phosphate <=> beta-D-Glucose 6-phosphate (R02739, EC 5.3.1.9). Catalysed by glucose-6-phosphate isomerase: pgi.

Semi-phosphorylative Entner-Doudoroff pathway, gluconate => glycerate-3P (module M00308, partly present):
1) D-Gluconic acid => 2-Dehydro-3-deoxy-D-gluconate. Reaction R01538. No gene is listed for this step.
2) 2-Dehydro-3-deoxy-D-gluconate => 2-Dehydro-3-deoxy-6-phospho-D-gluconate. ATP + 2-Dehydro-3-deoxy-D-gluconate <=> ADP + 2-Dehydro-3-deoxy-6-phospho-D-gluconate (R01541, EC 2.7.1.45). Catalysed by 2-dehydro-3-deoxygluconokinase: SPNA45_01719.
3) 2-Dehydro-3-deoxy-6-phospho-D-gluconate <=> D-Glyceraldehyde 3-phosphate + Pyruvate (R05605, EC 4.1.2.14). Catalysed by 2-dehydro-3-deoxyphosphogluconate aldolase / (4S)-4-hydroxy-2-oxoglutarate aldolase: kgdA (SPNA45_01720).
4) D-Glyceraldehyde 3-phosphate <=> 3-Phospho-D-glyceroyl phosphate. Reaction R01061 (plr), as in step 6 of module M00001.
5) 3-Phospho-D-glyceroyl phosphate <=> 3-Phospho-D-glycerate. Reaction R01512 (pgk), as in step 7 of module M00001.

Further reactions:
* Acetyl-CoA => Malonyl-CoA. ATP + Acetyl-CoA + HCO3- <=> ADP + Orthophosphate + Malonyl-CoA (R00742, EC 6.4.1.2). Catalysed by acetyl-CoA carboxylase, biotin carboxylase subunit: accC (SPNA45_01629); acetyl-CoA carboxylase carboxyl transferase subunit alpha: accA (SPNA45_01627); acetyl-CoA carboxylase carboxyl transferase subunit beta: accD (SPNA45_01628); acetyl-CoA carboxylase biotin carboxyl carrier protein: fabE (SPNA45_01631).
* Phosphoenolpyruvate => Oxaloacetate. Orthophosphate + Oxaloacetate <=> H2O + Phosphoenolpyruvate + CO2 (R00345, EC 4.1.1.31). Catalysed by phosphoenolpyruvate carboxylase: ppc (SPNA45_01363).
* D-Erythrose 4-phosphate + Glycerone phosphate => Sedoheptulose 1,7-bisphosphate. Sedoheptulose 1,7-bisphosphate <=> Glycerone phosphate + D-Erythrose 4-phosphate (R01829, EC 4.1.2.13). Catalysed by fructose-bisphosphate aldolase, class II: fba.
* Glycine => L-Serine. 5,10-Methylenetetrahydrofolate + Glycine + H2O <=> Tetrahydrofolate + L-Serine (R00945, EC 2.1.2.1). Catalysed by glycine hydroxymethyltransferase: glyA (SPNA45_01319).
* Glycine => Ammonia. Glycine + Tetrahydrofolate + NAD+ <=> 5,10-Methylenetetrahydrofolate + Ammonia + CO2 + NADH + H+ (R01221, EC 1.4.1.27). Catalysed by dihydrolipoyl dehydrogenase: acoL (SPNA45_01431).
* Formate + Tetrahydrofolate => 10-Formyltetrahydrofolate. Tetrahydrofolate + Formate + ATP <=> ADP + Orthophosphate + 10-Formyltetrahydrofolate (R00943, EC 6.3.4.3). Catalysed by formate--tetrahydrofolate ligase: fhs1 (SPNA45_00959).
* 10-Formyltetrahydrofolate => 5,10-Methenyltetrahydrofolate. 5,10-Methenyltetrahydrofolate + H2O <=> 10-Formyltetrahydrofolate + H+ (R01655, EC 3.5.4.9). Catalysed by methylenetetrahydrofolate dehydrogenase (NADP+) / methenyltetrahydrofolate cyclohydrolase: folD (SPNA45_01140).
* 5,10-Methenyltetrahydrofolate => 5,10-Methylenetetrahydrofolate. 5,10-Methylenetetrahydrofolate + NADP+ <=> 5,10-Methenyltetrahydrofolate + NADPH (R01220, EC 1.5.1.5). Catalysed by methylenetetrahydrofolate dehydrogenase (NADP+) / methenyltetrahydrofolate cyclohydrolase: folD.
* 5,10-Methylenetetrahydrofolate => 5-Methyltetrahydrofolate. 5-Methyltetrahydrofolate + NAD+ <=> 5,10-Methylenetetrahydrofolate + NADH + H+ (R07168, EC 1.5.1.54). Catalysed by methylenetetrahydrofolate reductase (NADH): metF (SPNA45_01512).
* Dihydrolipoylprotein => Lipoylprotein. Dihydrolipoylprotein + NAD+ <=> Lipoylprotein + NADH + H+ (R03815, EC 1.8.1.4). Catalysed by dihydrolipoyl dehydrogenase: acoL.
* O-Phospho-L-serine => L-Serine. O-Phospho-L-serine + H2O <=> L-Serine + Orthophosphate (R00582, EC 3.1.3.3). Catalysed by phosphoserine phosphatase: SPNA45_01416.
* D-Ribose 5-phosphate <=> 5-Phospho-alpha-D-ribose 1-diphosphate. ATP + D-Ribose 5-phosphate <=> AMP + 5-Phospho-alpha-D-ribose 1-diphosphate (R01049, EC 2.7.6.1). Catalysed by ribose-phosphate pyrophosphokinase: prsA2 (SPNA45_01388), prsA1 (SPNA45_01995).
* Pyruvate => Acetyl-CoA. Pyruvate + CoA + NAD+ <=> Acetyl-CoA + CO2 + NADH + H+ (R00209, EC 1.2.1.104). Catalysed by pyruvate dehydrogenase E1 component subunit alpha: pdhA (SPNA45_01434); pyruvate dehydrogenase E1 component subunit beta: pdhB (SPNA45_01433); dihydrolipoyl dehydrogenase: acoL; pyruvate dehydrogenase E2 component (dihydrolipoyllysine-residue acetyltransferase): acoC (SPNA45_01432).
* D-Glyceraldehyde 3-phosphate => 3-Phospho-D-glycerate. D-Glyceraldehyde 3-phosphate + NADP+ + H2O <=> 3-Phospho-D-glycerate + NADPH + H+ (R01058, EC 1.2.1.9). Catalysed by glyceraldehyde-3-phosphate dehydrogenase (NADP+): gapN (SPNA45_01411).
* 2-Oxoglutarate => Succinyl-CoA. 2-Oxoglutarate + CoA + NAD+ <=> Succinyl-CoA + CO2 + NADH + H+ (R08549, EC 1.2.1.105). Catalysed by dihydrolipoyl dehydrogenase: acoL.
* alpha-D-Glucose 6-phosphate <=> beta-D-Fructose 6-phosphate (R02740, EC 5.3.1.9). Catalysed by glucose-6-phosphate isomerase: pgi.
* L-Serine => Ammonia + Pyruvate. L-Serine <=> Pyruvate + Ammonia (R00220, EC 4.3.1.17, 4.3.1.19). Catalysed by L-serine dehydratase: sdhB (SPNA45_01933), sdhA (SPNA45_01934); threonine dehydratase: ilvA (SPNA45_01608).
* Ammonia => Carbamoyl phosphate. ATP + Ammonia + HCO3- <=> ADP + Carbamoyl phosphate + H2O (R00150, EC 2.7.2.2). Catalysed by carbamate kinase: arcC (SPNA45_02004).

Modules complete in this genome:
* Cysteine biosynthesis, serine => cysteine (M00021)
* Glycolysis, core module involving three-carbon compounds (M00002)
* PRPP biosynthesis, ribose-5P => PRPP (M00005)
* Pentose phosphate pathway, oxidative phase, glucose-6P => ribulose-5P (M00006)
* Glycolysis (Embden-Meyerhof pathway), glucose => pyruvate (M00001)
* Phosphate acetyltransferase-acetate kinase pathway, acetyl-CoA => acetate (M00579)
* Pyruvate oxidation, pyruvate => acetyl-CoA (M00307)
